AGORA 1.03 Ruminococcus lactaris ATCC 29176: Citric acid cycle
Organism: Ruminococcus lactaris ATCC 29176
13 reactions and 9 genes.

1. Isocitrate Dehydrogenase (NADP)
   Isocitrate + NADP+ → 2-Oxoglutarate + CO2 + NADPH  (cytosol)
   Genes: 471875.6.peg.1924

2. Oxaloacetate synthase, reversible
   Citrate + CoA + H+ ⇌ Acetyl-CoA + H2O + Oxaloacetate  (cytosol)
   Genes: 471875.6.peg.1562 or 471875.6.peg.614

3. Malate Dehydrogenase, EC 1.1.1.299, 1.1.1.37
   (S)-malate(2-) + NAD+ ⇌ H+ + NADH + Oxaloacetate  (cytosol)

4. phosphoenolpyruvate carboxykinase, EC 4.1.1.49
   ATP + Oxaloacetate → ADP + CO2 + Phosphoenolpyruvate  (cytosol)

5. succinate dehyrdogenase
   FADH2 + Ubiquinone-8 ⇌ FAD + Ubiquinol-8  (cytosol)
   Genes: 471875.6.peg.160 and 471875.6.peg.161

6. fumarate reductase
   Fumarate + Menaquinol 8 → Menaquinone 8 + Succinate  (cytosol)
   Genes: 471875.6.peg.160 and 471875.6.peg.161

7. succinate dehydrogenase (irreversible) (menaquinone8)
   Menaquinone 8 + Succinate → Fumarate + Menaquinol 8  (cytosol)
   Genes: 471875.6.peg.159 and 471875.6.peg.160 and 471875.6.peg.161

8. fumarate reductase, EC 1.3.99.1
   2-Demethylmenaquinol 8 + Fumarate → 2-Demethylmenaquinone 8 + Succinate  (cytosol)
   Genes: 471875.6.peg.160 and 471875.6.peg.161

9. succinate dehydrogenase, EC 1.3.5.1
   FAD + Succinate ⇌ FADH2 + Fumarate  (cytosol)
   Genes: 471875.6.peg.160 and 471875.6.peg.161

10. fumarate reductase
   Fumarate + Ubiquinol-8 → Ubiquinone-8 + Succinate  (cytosol)

11. succinate dehydrogenase (irreversible)
   Ubiquinone-8 + Succinate → Fumarate + Ubiquinol-8  (cytosol)
   Genes: 471875.6.peg.160 and 471875.6.peg.161

12. Fumarase, EC 4.2.1.2
   Fumarate + H2O ⇌ (S)-malate(2-)  (cytosol)
   Genes: 471875.6.peg.8 or 471875.6.peg.9

13. malic enzyme (NAD), EC 1.1.1.38, 1.1.1.39
   (S)-malate(2-) + NAD+ → CO2 + NADH + pyruvate  (cytosol)
   Genes: 471875.6.peg.572

Genes: 471875.6.peg.160, 471875.6.peg.161, 471875.6.peg.8, 471875.6.peg.9, 471875.6.peg.1924, 471875.6.peg.572, 471875.6.peg.1562, 471875.6.peg.614, 471875.6.peg.159